# Biosynthesis of secondary metabolites - Deinococcus rubellus (part 1 of 2)
KEGG pathway drb01110
Organism: Deinococcus rubellus (Prokaryotes > Bacteria > Deinococcota > Deinococcus)
Projected from a reference pathway through KEGG orthologs, so not all of it need apply to this organism.
Class: Pathway map

Histidine biosynthesis, PRPP => histidine (module M00026, complete in this genome):
1. 5-Phospho-alpha-D-ribose 1-diphosphate <=> 1-(5-Phospho-D-ribosyl)-ATP. 1-(5-Phospho-D-ribosyl)-ATP + Diphosphate <=> ATP + 5-Phospho-alpha-D-ribose 1-diphosphate (R01071, EC 2.4.2.17). Catalysed by ATP phosphoribosyltransferase: hisG (N0D28_11090); ATP phosphoribosyltransferase regulatory subunit: N0D28_11095.
2. 1-(5-Phospho-D-ribosyl)-ATP <=> Phosphoribosyl-AMP. 1-(5-Phospho-D-ribosyl)-ATP + H2O <=> Phosphoribosyl-AMP + Diphosphate (R04035, EC 3.6.1.31). Catalysed by phosphoribosyl-AMP cyclohydrolase / phosphoribosyl-ATP pyrophosphohydrolase: hisIE (N0D28_05470).
3. Phosphoribosyl-AMP <=> 5-(5-Phospho-D-ribosylaminoformimino)-1-(5-phosphoribosyl)-imidazole-4-carboxamide. Phosphoribosyl-AMP + H2O <=> 5-(5-Phospho-D-ribosylaminoformimino)-1-(5-phosphoribosyl)-imidazole-4-carboxamide (R04037, EC 3.5.4.19). Catalysed by phosphoribosyl-AMP cyclohydrolase / phosphoribosyl-ATP pyrophosphohydrolase: hisIE.
4. 5-(5-Phospho-D-ribosylaminoformimino)-1-(5-phosphoribosyl)-imidazole-4-carboxamide <=> N-(5'-Phospho-D-1'-ribulosylformimino)-5-amino-1-(5''-phospho-D-ribosyl)-4-imidazolecarboxamide (R04640, EC 5.3.1.16). Catalysed by phosphoribosylformimino-5-aminoimidazole carboxamide ribotide isomerase: hisA (N0D28_00260).
5. N-(5'-Phospho-D-1'-ribulosylformimino)-5-amino-1-(5''-phospho-D-ribosyl)-4-imidazolecarboxamide <=> D-erythro-1-(Imidazol-4-yl)glycerol 3-phosphate. N-(5'-Phospho-D-1'-ribulosylformimino)-5-amino-1-(5''-phospho-D-ribosyl)-4-imidazolecarboxamide + L-Glutamine <=> D-erythro-1-(Imidazol-4-yl)glycerol 3-phosphate + 1-(5'-Phosphoribosyl)-5-amino-4-imidazolecarboxamide + L-Glutamate (R04558, EC 4.3.2.10). Catalysed by imidazole glycerol-phosphate synthase subunit HisF: hisF (N0D28_05475); imidazole glycerol-phosphate synthase subunit HisH: hisH (N0D28_13995).
6. D-erythro-1-(Imidazol-4-yl)glycerol 3-phosphate <=> 3-(Imidazol-4-yl)-2-oxopropyl phosphate. D-erythro-1-(Imidazol-4-yl)glycerol 3-phosphate <=> 3-(Imidazol-4-yl)-2-oxopropyl phosphate + H2O (R03457, EC 4.2.1.19). Catalysed by imidazoleglycerol-phosphate dehydratase: hisB (N0D28_14000).
7. 3-(Imidazol-4-yl)-2-oxopropyl phosphate <=> L-Histidinol phosphate. L-Histidinol phosphate + 2-Oxoglutarate <=> 3-(Imidazol-4-yl)-2-oxopropyl phosphate + L-Glutamate (R03243, EC 2.6.1.9). Catalysed by histidinol-phosphate aminotransferase: N0D28_02695.
8. L-Histidinol phosphate <=> L-Histidinol. L-Histidinol phosphate + H2O <=> L-Histidinol + Orthophosphate (R03013, EC 3.1.3.15). Catalysed by histidinol-phosphatase (PHP family): hisJ (N0D28_06200).
9. L-Histidinol <=> L-Histidinal. L-Histidinol + NAD+ <=> L-Histidinal + NADH + H+ (R03012, EC 1.1.1.23). Catalysed by histidinol dehydrogenase: hisD (N0D28_11500).
10. L-Histidinal <=> L-Histidine. L-Histidinal + H2O + NAD+ <=> L-Histidine + NADH + H+ (R01163, EC 1.1.1.23). Catalysed by histidinol dehydrogenase: hisD.

C5 isoprenoid biosynthesis, non-mevalonate pathway (module M00096, complete in this genome):
1. D-Glyceraldehyde 3-phosphate + Pyruvate <=> 1-Deoxy-D-xylulose 5-phosphate. Pyruvate + D-Glyceraldehyde 3-phosphate <=> 1-Deoxy-D-xylulose 5-phosphate + CO2 (R05636, EC 2.2.1.7). Catalysed by 1-deoxy-D-xylulose-5-phosphate synthase: dxs (N0D28_05595).
2. 1-Deoxy-D-xylulose 5-phosphate <=> 2-C-Methyl-D-erythritol 4-phosphate. 2-C-Methyl-D-erythritol 4-phosphate + NADP+ <=> 1-Deoxy-D-xylulose 5-phosphate + NADPH + H+ (R05688, EC 1.1.1.267). Catalysed by 1-deoxy-D-xylulose-5-phosphate reductoisomerase: dxr (N0D28_08975).
3. 2-C-Methyl-D-erythritol 4-phosphate <=> 4-(Cytidine 5'-diphospho)-2-C-methyl-D-erythritol. 2-C-Methyl-D-erythritol 4-phosphate + CTP <=> 4-(Cytidine 5'-diphospho)-2-C-methyl-D-erythritol + Diphosphate (R05633, EC 2.7.7.60). Catalysed by 2-C-methyl-D-erythritol 4-phosphate cytidylyltransferase: ispD (N0D28_14900).
4. 4-(Cytidine 5'-diphospho)-2-C-methyl-D-erythritol <=> 2-Phospho-4-(cytidine 5'-diphospho)-2-C-methyl-D-erythritol. 4-(Cytidine 5'-diphospho)-2-C-methyl-D-erythritol + ATP <=> 2-Phospho-4-(cytidine 5'-diphospho)-2-C-methyl-D-erythritol + ADP (R05634, EC 2.7.1.148). Catalysed by 4-diphosphocytidyl-2-C-methyl-D-erythritol kinase: N0D28_14895.
5. 2-Phospho-4-(cytidine 5'-diphospho)-2-C-methyl-D-erythritol <=> 2-C-Methyl-D-erythritol 2,4-cyclodiphosphate. 2-Phospho-4-(cytidine 5'-diphospho)-2-C-methyl-D-erythritol <=> 2-C-Methyl-D-erythritol 2,4-cyclodiphosphate + CMP (R05637, EC 4.6.1.12). Catalysed by 2-C-methyl-D-erythritol 2,4-cyclodiphosphate synthase: ispF (N0D28_02110).
6. 2-C-Methyl-D-erythritol 2,4-cyclodiphosphate <=> 1-Hydroxy-2-methyl-2-butenyl 4-diphosphate. 2-C-Methyl-D-erythritol 2,4-cyclodiphosphate + 2 Reduced ferredoxin <=> 1-Hydroxy-2-methyl-2-butenyl 4-diphosphate + H2O + 2 Oxidized ferredoxin (R08689, EC 1.17.7.1). Catalysed by (E)-4-hydroxy-3-methylbut-2-enyl-diphosphate synthase: ispG (N0D28_07505). Alternatively: 1-Hydroxy-2-methyl-2-butenyl 4-diphosphate + H2O + Oxidized flavodoxin <=> 2-C-Methyl-D-erythritol 2,4-cyclodiphosphate + Reduced flavodoxin (R10859, EC 1.17.7.3). Catalysed by (E)-4-hydroxy-3-methylbut-2-enyl-diphosphate synthase: ispG.
7. 1-Hydroxy-2-methyl-2-butenyl 4-diphosphate <=> Isopentenyl diphosphate. 1-Hydroxy-2-methyl-2-butenyl 4-diphosphate + 2 Reduced ferredoxin + 2 H+ <=> Isopentenyl diphosphate + 2 Oxidized ferredoxin + H2O (R05884, EC 1.17.7.4). Catalysed by 4-hydroxy-3-methylbut-2-en-1-yl diphosphate reductase: ispH (N0D28_06730).
8. Isopentenyl diphosphate <=> Dimethylallyl diphosphate (R01123, EC 5.3.3.2). Catalysed by isopentenyl-diphosphate Delta-isomerase: fni (N0D28_13335).

Tryptophan biosynthesis, chorismate => tryptophan (module M00023, complete in this genome):
1. Chorismate <=> Anthranilate. Chorismate + Ammonia <=> Anthranilate + Pyruvate + H2O (R00985, EC 4.1.3.27). Catalysed by anthranilate synthase component I: trpE (N0D28_09325); anthranilate synthase component II: N0D28_09315. Alternatively: Chorismate + L-Glutamine <=> Anthranilate + Pyruvate + L-Glutamate (R00986, EC 4.1.3.27). Catalysed by anthranilate synthase component I: trpE; anthranilate synthase component II: N0D28_09315.
2. Anthranilate <=> N-(5-Phospho-D-ribosyl)anthranilate. N-(5-Phospho-D-ribosyl)anthranilate + Diphosphate <=> Anthranilate + 5-Phospho-alpha-D-ribose 1-diphosphate (R01073, EC 2.4.2.18). Catalysed by anthranilate phosphoribosyltransferase: trpD (N0D28_09310).
3. N-(5-Phospho-D-ribosyl)anthranilate <=> 1-(2-Carboxyphenylamino)-1-deoxy-D-ribulose 5-phosphate (R03509, EC 5.3.1.24). Catalysed by phosphoribosylanthranilate isomerase: N0D28_01470.
4. 1-(2-Carboxyphenylamino)-1-deoxy-D-ribulose 5-phosphate <=> Indoleglycerol phosphate. 1-(2-Carboxyphenylamino)-1-deoxy-D-ribulose 5-phosphate <=> Indoleglycerol phosphate + CO2 + H2O (R03508, EC 4.1.1.48). Catalysed by indole-3-glycerol phosphate synthase: trpC (N0D28_12290).
5. Indoleglycerol phosphate <=> L-Tryptophan. L-Serine + Indoleglycerol phosphate <=> L-Tryptophan + D-Glyceraldehyde 3-phosphate + H2O (R02722, EC 4.2.1.20). Catalysed by tryptophan synthase alpha chain: trpA (N0D28_09955); tryptophan synthase beta chain: trpB (N0D28_09960).

Threonine biosynthesis, aspartate => homoserine => threonine (module M00018, complete in this genome):
1. L-Aspartate <=> 4-Phospho-L-aspartate. ATP + L-Aspartate <=> ADP + 4-Phospho-L-aspartate (R00480, EC 2.7.2.4). Catalysed by aspartate kinase: N0D28_09835.
2. 4-Phospho-L-aspartate <=> L-Aspartate 4-semialdehyde. L-Aspartate 4-semialdehyde + Orthophosphate + NADP+ <=> 4-Phospho-L-aspartate + NADPH + H+ (R02291, EC 1.2.1.11). Catalysed by aspartate-semialdehyde dehydrogenase: N0D28_11540.
3. L-Aspartate 4-semialdehyde <=> L-Homoserine. L-Homoserine + NAD+ <=> L-Aspartate 4-semialdehyde + NADH + H+ (R01773, EC 1.1.1.3). Catalysed by homoserine dehydrogenase: N0D28_10180. Alternatively: L-Homoserine + NADP+ <=> L-Aspartate 4-semialdehyde + NADPH + H+ (R01775, EC 1.1.1.3). Catalysed by homoserine dehydrogenase: N0D28_10180.
4. L-Homoserine <=> O-Phospho-L-homoserine. ATP + L-Homoserine <=> ADP + O-Phospho-L-homoserine (R01771, EC 2.7.1.39). Catalysed by homoserine kinase: thrB (N0D28_07245).
5. O-Phospho-L-homoserine <=> L-Threonine. O-Phospho-L-homoserine + H2O <=> L-Threonine + Orthophosphate (R01466, EC 4.2.3.1). Catalysed by threonine synthase: thrC (N0D28_07250).

Lycopene biosynthesis, geranylgeranyl-PP => lycopene (module M00097, complete in this genome):
1. Geranylgeranyl diphosphate <=> Prephytoene diphosphate. 2 Geranylgeranyl diphosphate <=> Diphosphate + Prephytoene diphosphate (R02065, EC 2.5.1.32). Catalysed by 15-cis-phytoene synthase: N0D28_09210.
2. Prephytoene diphosphate <=> 15-cis-Phytoene. Prephytoene diphosphate <=> Diphosphate + 15-cis-Phytoene (R04218, EC 2.5.1.32). Catalysed by 15-cis-phytoene synthase: N0D28_09210.
3. 15-cis-Phytoene <=> 15,9'-dicis-Phytofluene. Reaction R09653. No gene is listed for this step.
4. 15,9'-dicis-Phytofluene <=> 9,15,9'-tricis-zeta-Carotene. Reaction R09654. No gene is listed for this step.
5. 9,15,9'-tricis-zeta-Carotene <=> 9,9'-dicis-zeta-Carotene. Reaction R09655. No gene is listed for this step.
6. 9,9'-dicis-zeta-Carotene <=> 7,9,9'-tricis-Neurosporene. Reaction R09656. No gene is listed for this step.
7. 7,9,9'-tricis-Neurosporene <=> 7,9,7',9'-tetracis-Lycopene. Reaction R09658. No gene is listed for this step.
8. 7,9,7',9'-tetracis-Lycopene <=> Lycopene. Reaction R07512. No gene is listed for this step.
9. From the product of step 2: 15-cis-Phytoene <=> all-trans-Phytofluene. 15-cis-Phytoene + Acceptor <=> all-trans-Phytofluene + Reduced acceptor (R09692, EC 1.3.99.28, 1.3.99.29, 1.3.99.31). Catalysed by phytoene desaturase: crtI (N0D28_09215).
10. all-trans-Phytofluene <=> all-trans-zeta-Carotene. all-trans-Phytofluene + Acceptor <=> all-trans-zeta-Carotene + Reduced acceptor (R04787, EC 1.3.99.28, 1.3.99.29, 1.3.99.31). Catalysed by phytoene desaturase: crtI.
11. all-trans-zeta-Carotene <=> all-trans-Neurosporene. all-trans-zeta-Carotene + Reduced acceptor + Oxygen <=> all-trans-Neurosporene + 2 H2O + Acceptor (R04798, EC 1.3.99.26, 1.3.99.28, 1.3.99.31). Catalysed by phytoene desaturase: crtI.
12. all-trans-Neurosporene <=> Lycopene. all-trans-Neurosporene + Reduced acceptor + Oxygen <=> Lycopene + Acceptor + 2 H2O (R04800, EC 1.3.99.26, 1.3.99.31). Catalysed by phytoene desaturase: crtI.

Trehalose biosynthesis, D-glucose-1P => trehalose (module M00565, complete in this genome):
1. D-Glucose 1-phosphate <=> ADP-glucose. ATP + D-Glucose 1-phosphate <=> Diphosphate + ADP-glucose (R00948, EC 2.7.7.27). Catalysed by glucose-1-phosphate adenylyltransferase: glgC (N0D28_09165).
2. ADP-glucose <=> Amylose. ADP-glucose + Amylose <=> ADP + Amylose (R02421, EC 2.4.1.21). Catalysed by starch synthase: N0D28_03355.
3. Amylose <=> Starch (R02110, EC 2.4.1.18). Catalysed by 1,4-alpha-glucan branching enzyme: glgB (N0D28_13990).
4. Starch <=> Maltodextrin. Starch + n H2O <=> (n+1) Maltodextrin (R11261, EC 3.2.1.68). Catalysed by isoamylase: glgX (N0D28_14370).
5. Maltodextrin <=> 1-alpha-D-[(1->4)-alpha-D-Glucosyl](n-1)-alpha-D-glucopyranoside (R01824, EC 5.4.99.15). Catalysed by (1->4)-alpha-D-glucan 1-alpha-D-glucosylmutase: treY (N0D28_14380).
6. 1-alpha-D-[(1->4)-alpha-D-Glucosyl](n-1)-alpha-D-glucopyranoside <=> alpha,alpha-Trehalose. 1-alpha-D-[(1->4)-alpha-D-Glucosyl](n-1)-alpha-D-glucopyranoside + H2O <=> alpha,alpha-Trehalose + Maltodextrin (R11256, EC 3.2.1.141). Catalysed by maltooligosyltrehalose trehalohydrolase: treZ (N0D28_14375).

Leucine biosynthesis, 2-oxoisovalerate => 2-oxoisocaproate (module M00432, complete in this genome):
1. 3-Methyl-2-oxobutanoic acid + Acetyl-CoA <=> alpha-Isopropylmalate. alpha-Isopropylmalate + CoA <=> Acetyl-CoA + 3-Methyl-2-oxobutanoic acid + H2O (R01213, EC 2.3.3.13). Catalysed by 2-isopropylmalate synthase: N0D28_08080.
2. alpha-Isopropylmalate <=> (2R,3S)-3-Isopropylmalate. alpha-Isopropylmalate <=> 2-Isopropylmaleate + H2O (R03968, EC 4.2.1.33). Catalysed by 3-isopropylmalate/(R)-2-methylmalate dehydratase large subunit: N0D28_13445; 3-isopropylmalate/(R)-2-methylmalate dehydratase small subunit: N0D28_13435. Then: (2R,3S)-3-Isopropylmalate <=> 2-Isopropylmaleate + H2O (R04001, EC 4.2.1.33). Catalysed by 3-isopropylmalate/(R)-2-methylmalate dehydratase large subunit: N0D28_13445; 3-isopropylmalate/(R)-2-methylmalate dehydratase small subunit: N0D28_13435.
3. (2R,3S)-3-Isopropylmalate => 4-Methyl-2-oxopentanoate. (2R,3S)-3-Isopropylmalate + NAD+ <=> (2S)-2-Isopropyl-3-oxosuccinate + NADH + H+ (R04426, EC 1.1.1.85). Catalysed by 3-isopropylmalate dehydrogenase: leuB (N0D28_13430). Then: 4-Methyl-2-oxopentanoate + CO2 <=> (2S)-2-Isopropyl-3-oxosuccinate (R01652). Non-enzymatic.

dTDP-L-Rha biosynthesis, Glc-1P => dTDP-L-Rha (module M00793, complete in this genome):
1. D-Glucose 1-phosphate <=> dTDP-glucose. dTTP + D-Glucose 1-phosphate <=> Diphosphate + dTDP-glucose (R02328, EC 2.7.7.24). Catalysed by glucose-1-phosphate thymidylyltransferase: rfbA (N0D28_10310), N0D28_10350.
2. dTDP-glucose <=> dTDP-4-oxo-6-deoxy-D-glucose. dTDP-glucose <=> dTDP-4-oxo-6-deoxy-D-glucose + H2O (R06513, EC 4.2.1.46). Catalysed by dTDP-glucose 4,6-dehydratase: rfbB (N0D28_10315).
3. dTDP-4-oxo-6-deoxy-D-glucose <=> dTDP-4-dehydro-beta-L-rhamnose (R06514, EC 5.1.3.13). Catalysed by dTDP-4-dehydrorhamnose 3,5-epimerase: N0D28_10305.
4. dTDP-4-dehydro-beta-L-rhamnose <=> dTDP-L-rhamnose. dTDP-L-rhamnose + NADP+ <=> dTDP-4-dehydro-beta-L-rhamnose + NADPH + H+ (R02777, EC 1.1.1.133). Catalysed by dTDP-4-dehydrorhamnose reductase: N0D28_10300.

C10-C20 isoprenoid biosynthesis, bacteria (module M00364, complete in this genome):
1. Dimethylallyl diphosphate + Isopentenyl diphosphate <=> Geranyl diphosphate. Dimethylallyl diphosphate + Isopentenyl diphosphate <=> Diphosphate + Geranyl diphosphate (R01658, EC 2.5.1.1). Catalysed by geranylgeranyl diphosphate synthase, type II: N0D28_11845.
2. Geranyl diphosphate + Isopentenyl diphosphate <=> trans,trans-Farnesyl diphosphate. Geranyl diphosphate + Isopentenyl diphosphate <=> Diphosphate + trans,trans-Farnesyl diphosphate (R02003, EC 2.5.1.10). Catalysed by geranylgeranyl diphosphate synthase, type II: N0D28_11845.
3. trans,trans-Farnesyl diphosphate + Isopentenyl diphosphate <=> Geranylgeranyl diphosphate. trans,trans-Farnesyl diphosphate + Isopentenyl diphosphate <=> Diphosphate + Geranylgeranyl diphosphate (R02061, EC 2.5.1.29). Catalysed by geranylgeranyl diphosphate synthase, type II: N0D28_11845.

Valine/isoleucine biosynthesis, pyruvate => valine / 2-oxobutanoate => isoleucine (module M00019, partly present):
1. Pyruvate <=> (S)-2-Acetolactate. (S)-2-Acetolactate + CO2 <=> 2 Pyruvate (R00226, EC 2.2.1.6). Catalysed by acetolactate synthase I/II/III large subunit: ilvB (N0D28_13415); acetolactate synthase I/III small subunit: ilvN (N0D28_13410).
2. (S)-2-Acetolactate <=> 3-Hydroxy-3-methyl-2-oxobutanoic acid (R05071, EC 1.1.1.86). Catalysed by ketol-acid reductoisomerase: ilvC (N0D28_13405).
3. 3-Hydroxy-3-methyl-2-oxobutanoic acid <=> (R)-2,3-Dihydroxy-3-methylbutanoate. (R)-2,3-Dihydroxy-3-methylbutanoate + NADP+ <=> 3-Hydroxy-3-methyl-2-oxobutanoic acid + NADPH + H+ (R04440, EC 1.1.1.86). Catalysed by ketol-acid reductoisomerase: ilvC.
* Alternative to steps 2-3: (S)-2-Acetolactate => (R)-2,3-Dihydroxy-3-methylbutanoate. (R)-2,3-Dihydroxy-3-methylbutanoate + NADP+ <=> (S)-2-Acetolactate + NADPH + H+ (R04439, EC 1.1.1.86). Catalysed by ketol-acid reductoisomerase: ilvC.
4. (R)-2,3-Dihydroxy-3-methylbutanoate <=> 3-Methyl-2-oxobutanoic acid. (R)-2,3-Dihydroxy-3-methylbutanoate <=> 3-Methyl-2-oxobutanoic acid + H2O (R04441, EC 4.2.1.9). Catalysed by dihydroxy-acid dehydratase: ilvD (N0D28_09715).
5. 3-Methyl-2-oxobutanoic acid <=> L-Valine. Reaction R01214. No gene is listed for this step.
6. New starting compound: 2-Oxobutanoate <=> (S)-2-Aceto-2-hydroxybutanoate. Pyruvate + 2-Oxobutanoate <=> (S)-2-Aceto-2-hydroxybutanoate + CO2 (R08648, EC 2.2.1.6). Catalysed by acetolactate synthase I/II/III large subunit: ilvB; acetolactate synthase I/III small subunit: ilvN.
7. (S)-2-Aceto-2-hydroxybutanoate <=> (R)-3-Hydroxy-3-methyl-2-oxopentanoate (R05069, EC 1.1.1.86). Catalysed by ketol-acid reductoisomerase: ilvC.
8. (R)-3-Hydroxy-3-methyl-2-oxopentanoate <=> (R)-2,3-Dihydroxy-3-methylpentanoate. (R)-2,3-Dihydroxy-3-methylpentanoate + NADP+ <=> (R)-3-Hydroxy-3-methyl-2-oxopentanoate + NADPH + H+ (R05068, EC 1.1.1.86). Catalysed by ketol-acid reductoisomerase: ilvC.
9. (R)-2,3-Dihydroxy-3-methylpentanoate <=> (S)-3-Methyl-2-oxopentanoic acid. (R)-2,3-Dihydroxy-3-methylpentanoate <=> (S)-3-Methyl-2-oxopentanoic acid + H2O (R05070, EC 4.2.1.9). Catalysed by dihydroxy-acid dehydratase: ilvD.
10. (S)-3-Methyl-2-oxopentanoic acid <=> L-Isoleucine. Reaction R02199. No gene is listed for this step.

Shikimate pathway, phosphoenolpyruvate + erythrose-4P => chorismate (module M00022, partly present):
1. Phosphoenolpyruvate + D-Erythrose 4-phosphate <=> 2-Dehydro-3-deoxy-D-arabino-heptonate 7-phosphate. Phosphoenolpyruvate + D-Erythrose 4-phosphate + H2O <=> 2-Dehydro-3-deoxy-D-arabino-heptonate 7-phosphate + Orthophosphate (R01826, EC 2.5.1.54). Catalysed by 3-deoxy-7-phosphoheptulonate synthase: N0D28_06570, N0D28_11885; 3-deoxy-7-phosphoheptulonate synthase / chorismate mutase: N0D28_06585.
2. 2-Dehydro-3-deoxy-D-arabino-heptonate 7-phosphate <=> 3-Dehydroquinate. 2-Dehydro-3-deoxy-D-arabino-heptonate 7-phosphate <=> 3-Dehydroquinate + Orthophosphate (R03083, EC 4.2.3.4). Catalysed by 3-dehydroquinate synthase: aroB (N0D28_05850).
3. 3-Dehydroquinate <=> 3-Dehydroshikimate. 3-Dehydroquinate <=> 3-Dehydroshikimate + H2O (R03084, EC 4.2.1.10). Catalysed by 3-dehydroquinate dehydratase II: aroQ (N0D28_05845).
4. 3-Dehydroshikimate <=> Shikimate. Reaction R02413. No gene is listed for this step.
5. Shikimate <=> Shikimate 3-phosphate. ATP + Shikimate <=> ADP + Shikimate 3-phosphate (R02412, EC 2.7.1.71). Catalysed by shikimate kinase: N0D28_05855.
6. Shikimate 3-phosphate <=> 5-O-(1-Carboxyvinyl)-3-phosphoshikimate. Phosphoenolpyruvate + Shikimate 3-phosphate <=> Orthophosphate + 5-O-(1-Carboxyvinyl)-3-phosphoshikimate (R03460, EC 2.5.1.19). Catalysed by 3-phosphoshikimate 1-carboxyvinyltransferase: aroA (N0D28_12160).
7. 5-O-(1-Carboxyvinyl)-3-phosphoshikimate <=> Chorismate. 5-O-(1-Carboxyvinyl)-3-phosphoshikimate <=> Chorismate + Orthophosphate (R01714, EC 4.2.3.5). Catalysed by chorismate synthase: aroC (N0D28_05860).

Heme biosynthesis, plants and bacteria, glutamate => heme (module M00121, partly present):
1. L-Glutamate <=> L-Glutamyl-tRNA(Glu). tRNA(Glu) + L-Glutamate + ATP <=> L-Glutamyl-tRNA(Glu) + Diphosphate + AMP (R05578, EC 6.1.1.17). Catalysed by glutamyl-tRNA synthetase: gltX (N0D28_07700), gluQRS (N0D28_09965).
2. L-Glutamyl-tRNA(Glu) <=> (S)-4-Amino-5-oxopentanoate. L-Glutamyl-tRNA(Glu) + NADPH + H+ <=> (S)-4-Amino-5-oxopentanoate + tRNA(Glu) + NADP+ (R04109, EC 1.2.1.70). Catalysed by glutamyl-tRNA reductase: hemA (N0D28_07090).
3. (S)-4-Amino-5-oxopentanoate <=> 5-Aminolevulinate. 5-Aminolevulinate <=> (S)-4-Amino-5-oxopentanoate (R02272, EC 5.4.3.8). Catalysed by glutamate-1-semialdehyde 2,1-aminomutase: hemL (N0D28_05620).
4. 5-Aminolevulinate <=> Porphobilinogen. 2 5-Aminolevulinate <=> Porphobilinogen + 2 H2O (R00036, EC 4.2.1.24). Catalysed by porphobilinogen synthase: hemB (N0D28_08840).
5. Porphobilinogen <=> Hydroxymethylbilane. 4 Porphobilinogen + H2O <=> Hydroxymethylbilane + 4 Ammonia (R00084, EC 2.5.1.61). Catalysed by hydroxymethylbilane synthase: hemC (N0D28_01325).
6. Hydroxymethylbilane <=> Uroporphyrinogen III. Hydroxymethylbilane <=> Uroporphyrinogen III + H2O (R03165, EC 4.2.1.75). Catalysed by uroporphyrinogen III methyltransferase / synthase: cobA (N0D28_11745).
7. Uroporphyrinogen III <=> Coproporphyrinogen III. Reaction R03197. No gene is listed for this step.
8. Coproporphyrinogen III <=> Protoporphyrinogen IX. Reaction R03220 or R06895. No gene is listed for this step.
9. Protoporphyrinogen IX => Protoporphyrin. Reaction R03222 or R09489 or R12605. No gene is listed for this step.
10. Protoporphyrin <=> Heme. Reaction R00310. No gene is listed for this step.

Photorespiration (module M00532, partly present):
1. D-Ribulose 1,5-bisphosphate <=> 2-Phosphoglycolate + 3-Phospho-D-glycerate. Reaction R03140. No gene is listed for this step.
2. 2-Phosphoglycolate <=> Glycolate. Reaction R01334. No gene is listed for this step.
3. Glycolate + Oxygen <=> Glyoxylate + Hydrogen peroxide (R00475, EC 1.1.3.15). Catalysed by glycolate dehydrogenase FAD-linked subunit: N0D28_04335; glycolate dehydrogenase iron-sulfur subunit: glcF (N0D28_04340).
4. Hydrogen peroxide <=> Oxygen. 2 Hydrogen peroxide <=> Oxygen + 2 H2O (R00009, EC 1.11.1.6). Catalysed by catalase: N0D28_14750.
5. From the product of step 3: Glyoxylate + L-Glutamate <=> 2-Oxoglutarate + Glycine. Glycine + 2-Oxoglutarate <=> Glyoxylate + L-Glutamate (R00372, EC 2.6.1.44, 2.6.1.-). Catalysed by alanine-glyoxylate transaminase / serine-glyoxylate transaminase / serine-pyruvate transaminase: N0D28_09970; 2-aminoadipate transaminase: N0D28_06365.
* Alternative to step 5: Glyoxylate => Glycine. L-Alanine + Glyoxylate <=> Pyruvate + Glycine (R00369, EC 2.6.1.44, 2.6.1.-). Catalysed by alanine-glyoxylate transaminase / serine-glyoxylate transaminase / serine-pyruvate transaminase: N0D28_09970; 2-aminoadipate transaminase: N0D28_06365.
6. Glycine <=> L-Serine. 5,10-Methylenetetrahydrofolate + Glycine + H2O <=> Tetrahydrofolate + L-Serine (R00945, EC 2.1.2.1). Catalysed by glycine hydroxymethyltransferase: N0D28_09170.
7. L-Serine + Glyoxylate <=> Hydroxypyruvate + Glycine (R00588, EC 2.6.1.45). Catalysed by alanine-glyoxylate transaminase / serine-glyoxylate transaminase / serine-pyruvate transaminase: N0D28_09970.
8. Hydroxypyruvate <=> D-Glycerate. Reaction R01388 or R01392. No gene is listed for this step.
9. D-Glycerate <=> 3-Phospho-D-glycerate. Reaction R01514. No gene is listed for this step.
10. From the product of step 7: Glycine <=> Ammonia. Glycine + Tetrahydrofolate + NAD+ <=> 5,10-Methylenetetrahydrofolate + Ammonia + CO2 + NADH + H+ (R01221, EC 1.4.1.27). Catalysed by glycine cleavage system P protein (glycine dehydrogenase): gcvP (N0D28_05765); dihydrolipoyl dehydrogenase: lpdA (N0D28_00310), lpdA (N0D28_04905); glycine cleavage system T protein (aminomethyltransferase): gcvT (N0D28_05755); glycine cleavage system H protein: gcvH (N0D28_05760).

Ornithine-ammonia cycle (module M00978, partly present):
1. Ammonia <=> L-Glutamine. ATP + L-Glutamate + Ammonia <=> ADP + Orthophosphate + L-Glutamine (R00253, EC 6.3.1.2). Catalysed by glutamine synthetase: glnA (N0D28_09515), N0D28_09520.
2. L-Glutamine <=> Carbamoyl phosphate. 2 ATP + L-Glutamine + HCO3- + H2O <=> 2 ADP + Orthophosphate + L-Glutamate + Carbamoyl phosphate (R00575, EC 6.3.5.5). Catalysed by carbamoyl-phosphate synthase large subunit: carB (N0D28_14275); carbamoyl-phosphate synthase small subunit: carA (N0D28_10540).
3. Carbamoyl phosphate <=> L-Citrulline. Carbamoyl phosphate + L-Ornithine <=> Orthophosphate + L-Citrulline (R01398, EC 2.1.3.3). Catalysed by ornithine carbamoyltransferase: argF (N0D28_11385).
4. L-Citrulline <=> N-(L-Arginino)succinate. ATP + L-Citrulline + L-Aspartate <=> AMP + Diphosphate + N-(L-Arginino)succinate (R01954, EC 6.3.4.5). Catalysed by argininosuccinate synthase: N0D28_10590.
5. N-(L-Arginino)succinate <=> L-Arginine. N-(L-Arginino)succinate <=> Fumarate + L-Arginine (R01086, EC 4.3.2.1). Catalysed by argininosuccinate lyase: argH (N0D28_10565).
6. L-Arginine <=> CO2 + Ammonia. Reaction R13308. No gene is listed for this step.

Glyoxylate cycle (module M00012, partly present):
1. Acetyl-CoA + Oxaloacetate <=> Citrate. Citrate + CoA <=> Acetyl-CoA + H2O + Oxaloacetate (R00351, EC 2.3.3.5). Catalysed by 2-methylcitrate synthase: N0D28_04390.
2. Citrate <=> cis-Aconitate. Citrate <=> cis-Aconitate + H2O (R01325, EC 4.2.1.3). Catalysed by aconitate hydratase A / 2-methylisocitrate dehydratase: acnA (N0D28_11310).
3. cis-Aconitate <=> Isocitrate. Isocitrate <=> cis-Aconitate + H2O (R01900, EC 4.2.1.3). Catalysed by aconitate hydratase A / 2-methylisocitrate dehydratase: acnA.
4. Isocitrate <=> Glyoxylate. Reaction R00479. No gene is listed for this step.
5. Acetyl-CoA + Glyoxylate => (S)-Malate. Reaction R00472 or R00473 then R10612. No gene is listed for this step.
6. (S)-Malate <=> Oxaloacetate. (S)-Malate + NAD+ <=> Oxaloacetate + NADH + H+ (R00342, EC 1.1.1.37). Catalysed by malate dehydrogenase: N0D28_14115.

Further reactions:
* 3-Oxo-OPC8-CoA <=> OPC6-CoA. OPC6-CoA + Acetyl-CoA <=> CoA + 3-Oxo-OPC8-CoA (R07891, EC 2.3.1.16). Catalysed by acetyl-CoA acyltransferase: N0D28_14605, N0D28_14855.
* 3-Oxo-OPC6-CoA <=> OPC4-CoA. OPC4-CoA + Acetyl-CoA <=> CoA + 3-Oxo-OPC6-CoA (R07895, EC 2.3.1.16). Catalysed by acetyl-CoA acyltransferase: N0D28_14605, N0D28_14855.
* 3-Oxo-OPC4-CoA <=> (+)-7-Isojasmonic acid CoA. (+)-7-Isojasmonic acid CoA + Acetyl-CoA <=> CoA + 3-Oxo-OPC4-CoA (R07899, EC 2.3.1.16). Catalysed by acetyl-CoA acyltransferase: N0D28_14605, N0D28_14855.
* Acetyl-CoA <=> Acetoacetyl-CoA. 2 Acetyl-CoA <=> CoA + Acetoacetyl-CoA (R00238, EC 2.3.1.16). Catalysed by acetyl-CoA acyltransferase: N0D28_14605, N0D28_14855.
* trans-Anhydromevalonate 5-phosphate <=> Isopentenyl phosphate. trans-Anhydromevalonate 5-phosphate <=> Isopentenyl phosphate + CO2 (R12895, EC 4.1.1.126). Catalysed by flavin prenyltransferase: N0D28_14905.
* (1R,6R)-6-Hydroxy-2-succinylcyclohexa-2,4-diene-1-carboxylate <=> 2-Succinylbenzoate. 2-Succinylbenzoate + H2O <=> (1R,6R)-6-Hydroxy-2-succinylcyclohexa-2,4-diene-1-carboxylate (R04031, EC 4.2.1.113). Catalysed by o-succinylbenzoate synthase: menC (N0D28_06800).
* Riboflavin <=> FMN. ATP + Riboflavin <=> ADP + FMN (R00549, EC 2.7.1.26). Catalysed by riboflavin kinase / FMN adenylyltransferase: ribF (N0D28_06535).
* FMN <=> FAD. ATP + FMN <=> Diphosphate + FAD (R00161, EC 2.7.7.2). Catalysed by riboflavin kinase / FMN adenylyltransferase: ribF.
* Demethylmenaquinol <=> Menaquinol. Demethylmenaquinol + S-Adenosyl-L-methionine <=> Menaquinol + S-Adenosyl-L-homocysteine (R09736, EC 2.1.1.163). Catalysed by demethylmenaquinone methyltransferase / 2-methoxy-6-polyprenyl-1,4-benzoquinol methylase: ubiE (N0D28_13195).
* 4-Hydroxybenzoate + all-trans-Polyprenyl diphosphate <=> 4-Hydroxy-3-polyprenylbenzoate. all-trans-Polyprenyl diphosphate + 4-Hydroxybenzoate <=> 4-Hydroxy-3-polyprenylbenzoate + Diphosphate (R05000, EC 2.5.1.39). Catalysed by 4-hydroxybenzoate polyprenyltransferase: ubiA (N0D28_02980).
* 4-Hydroxy-3-polyprenylbenzoate <=> 2-Polyprenylphenol. 2-Polyprenylphenol + CO2 <=> 4-Hydroxy-3-polyprenylbenzoate (R04985, EC 4.1.1.98). Catalysed by 4-hydroxy-3-polyprenylbenzoate decarboxylase: N0D28_14060; flavin prenyltransferase: N0D28_14905.
* 2-Methoxy-6-all-trans-polyprenyl-1,4-benzoquinol <=> 5-Methoxy-2-methyl-3-(all-trans-polyprenyl)benzene-1,4-diol. S-Adenosyl-L-methionine + 2-Methoxy-6-all-trans-polyprenyl-1,4-benzoquinol <=> S-Adenosyl-L-homocysteine + 5-Methoxy-2-methyl-3-(all-trans-polyprenyl)benzene-1,4-diol (R09737, EC 2.1.1.201). Catalysed by demethylmenaquinone methyltransferase / 2-methoxy-6-polyprenyl-1,4-benzoquinol methylase: ubiE.
* D-Fructose 6-phosphate <=> D-Mannose 6-phosphate. D-Mannose 6-phosphate <=> D-Fructose 6-phosphate (R00772, EC 5.3.1.8). Catalysed by mannose-6-phosphate isomerase: N0D28_06885.
* Uroporphyrinogen III <=> Precorrin 2. 2 S-Adenosyl-L-methionine + Uroporphyrinogen III <=> 2 S-Adenosyl-L-homocysteine + Precorrin 2 (R03194, EC 2.1.1.107). Catalysed by uroporphyrinogen III methyltransferase / synthase: cobA.
* Anthraniloyl-CoA <=> 2-Methylquinolin-4-ol. Anthraniloyl-CoA + 2 Malonyl-CoA <=> 2-Methylquinolin-4-ol + 3 CO2 + 3 CoA (R12049, EC 2.3.1.-). Catalysed by acyl carrier protein: acpP (N0D28_06075).
* Indoleglycerol phosphate <=> Indole. Indoleglycerol phosphate <=> Indole + D-Glyceraldehyde 3-phosphate (R02340, EC 4.2.1.20). Catalysed by tryptophan synthase alpha chain: trpA; tryptophan synthase beta chain: trpB.
* L-Methionine <=> S-Adenosyl-L-methionine. Orthophosphate + Diphosphate + S-Adenosyl-L-methionine <=> ATP + L-Methionine + H2O (R00177, EC 2.5.1.6). Catalysed by S-adenosylmethionine synthetase: metK (N0D28_12390).
* meso-2,6-Diaminoheptanedioate <=> L-Lysine. meso-2,6-Diaminoheptanedioate <=> L-Lysine + CO2 (R00451, EC 4.1.1.20). Catalysed by diaminopimelate decarboxylase: lysA (N0D28_07935).
* 3-Methyl-2-oxobutanoic acid <=> 2-Dehydropantoate. 5,10-Methylenetetrahydrofolate + 3-Methyl-2-oxobutanoic acid + H2O <=> Tetrahydrofolate + 2-Dehydropantoate (R01226, EC 2.1.2.11). Catalysed by 3-methyl-2-oxobutanoate hydroxymethyltransferase: panB (N0D28_10530).
* (R)-Pantoate + beta-Alanine <=> Pantothenate. ATP + (R)-Pantoate + beta-Alanine <=> AMP + Diphosphate + Pantothenate (R02473, EC 6.3.2.1). Catalysed by pantoate--beta-alanine ligase: panC (N0D28_09335).
* Chorismate <=> Prephenate (R01715, EC 5.4.99.5). Catalysed by 3-deoxy-7-phosphoheptulonate synthase / chorismate mutase: N0D28_06585.
* Prephenate <=> Phenylpyruvate. Prephenate <=> Phenylpyruvate + H2O + CO2 (R01373, EC 4.2.1.51). Catalysed by prephenate dehydratase: N0D28_04460.
* Phenylpyruvate <=> L-Phenylalanine. L-Phenylalanine + 2-Oxoglutarate <=> Phenylpyruvate + L-Glutamate (R00694, EC 2.6.1.1, 2.6.1.9). Catalysed by aspartate aminotransferase: N0D28_08810; histidinol-phosphate aminotransferase: N0D28_02695.
* Siroheme <=> 12,18-Didecarboxysiroheme. Siroheme <=> 12,18-Didecarboxysiroheme + 2 CO2 (R12000, EC 4.1.1.111). Catalysed by siroheme decarboxylase: N0D28_01395.
* L-Arogenate <=> L-Phenylalanine. L-Arogenate <=> L-Phenylalanine + H2O + CO2 (R00691, EC 4.2.1.51). Catalysed by prephenate dehydratase: N0D28_04460.
* O-Acetyl-L-serine + Hydrogen sulfide <=> L-Cysteine. O-Acetyl-L-serine + Hydrogen sulfide <=> L-Cysteine + Acetate (R00897, EC 2.5.1.47). Catalysed by cysteine synthase: cysK (N0D28_14720).
* trans,trans-Farnesyl diphosphate <=> all-trans-Octaprenyl diphosphate. trans,trans-Farnesyl diphosphate + 5 Isopentenyl diphosphate <=> all-trans-Octaprenyl diphosphate + 5 Diphosphate (R09248, EC 2.5.1.90). Catalysed by octaprenyl-diphosphate synthase: N0D28_10165.
* Acyl-carrier protein + Malonyl-CoA <=> Malonyl-[acyl-carrier protein]. Malonyl-CoA + Acyl-carrier protein <=> CoA + Malonyl-[acyl-carrier protein] (R01626, EC 2.3.1.39). Catalysed by [acyl-carrier-protein] S-malonyltransferase: fabD (N0D28_06060).
* Acetyl-CoA <=> Malonyl-CoA. ATP + Acetyl-CoA + HCO3- <=> ADP + Orthophosphate + Malonyl-CoA (R00742, EC 6.4.1.2). Catalysed by acetyl-CoA carboxylase, biotin carboxylase subunit: accC (N0D28_10865); acetyl-CoA carboxylase carboxyl transferase subunit alpha: N0D28_01905; acetyl-CoA carboxylase carboxyl transferase subunit beta: accD (N0D28_01900); acetyl-CoA carboxylase biotin carboxyl carrier protein: accB (N0D28_10870).
* Acetate <=> Acetyl-CoA. ATP + Acetate + CoA <=> AMP + Diphosphate + Acetyl-CoA (R00235, EC 6.2.1.1). Catalysed by acetyl-CoA synthetase: N0D28_07345, acs (N0D28_10355).
* Propanoyl-CoA + Acetyl-CoA <=> 2-Methylacetoacetyl-CoA. Propanoyl-CoA + Acetyl-CoA <=> CoA + 2-Methylacetoacetyl-CoA (R00927, EC 2.3.1.16). Catalysed by acetyl-CoA acyltransferase: N0D28_14605, N0D28_14855.
* cis-beta-D-Glucosyl-2-hydroxycinnamate <=> cis-2-Hydroxycinnamate. cis-beta-D-Glucosyl-2-hydroxycinnamate + H2O <=> cis-2-Hydroxycinnamate + D-Glucose (R04998, EC 3.2.1.21). Catalysed by beta-glucosidase: N0D28_13675.
